Toluene degradation in Yersinia enterocolitica subsp palearctica YE 150
Subsystem of AGORA2 Yersinia enterocolitica subsp palearctica YE 150, a genome-scale metabolic model of Yersinia enterocolitica subsp palearctica YE 150, version 2.01. It holds 4 reactions and 4 genes.

- (Hydroxymethylphenyl)succinyl-CoA + NAD+ <-> Benzoylsuccinyl-CoA + H+ + NADH in the cytosol. (3S)-3-Hydroxyacyl-CoA:NAD+ oxidoreductase, encoded by YE150_RS04195 or YE150_RS19375.
- 3-Methylbenzaldehyde + H2O + NADP+ <-> 2 H+ + m-toluate + NADPH in the cytosol. 3-Methylbenzaldehyde: NADP+ Oxidoreductase, encoded by WP_005157070.1.
- Benzaldehyde + H2O + NADP+ <-> benzoate + 2 H+ + NADPH in the cytosol. benzaldehyde:NADP+ oxidoreductase, encoded by WP_005157070.1.
- 4-Methylmuconolactone <-> 3-Methylmuconolactone in the cytosol. 4-Carboxymethyl-4-methylbut-2-en-1,4-olide methylmutase, encoded by WP_005158268.1.